test_functions (tlawrence3/Tasmanian-Devil): Complex Alcohol Metabolism
Organism: Saccharomyces cerevisiae S288C
5 reactions and 10 genes.
The model file names no subsystems; reactions are grouped by the subsystem or pathway that their identifiers have in BiGG, VMH, KEGG or MetaCyc, so a group may be only a fragment of its pathway.

1. 3 Methyl 2 oxobutanoate decarboxylase, EC 4.1.1.72
   3 Methyl 2 oxobutanoate → 2_methylpropanal + CO2  (cytosol)
   Genes: PDC5 [YLR134W] or PDC1 [YLR044C] or (PDC6 [YGR087C] and PDC6 [YGR087C])

2. Aldehyde dehydrogenase  isobutyl alcohol  NAD, EC 1.1.1.1
   2_methylpropanal → isobutyl_alcohol  (cytosol)
   Genes: ADH4 [YGL256W] or ADH5 [YBR145W] or SFA1 [YDL168W] or ADH1 [YOL086C] or ADH2 [YMR303C]

3. 3 Methyl 2 oxopentanoate decarboxylase, EC 4.1.1.72
   S 3 Methyl 2 oxopentanoate → 2_methylbutyraldehyde + CO2  (cytosol)
   Genes: PDC1 [YLR044C] or THI3 [YDL080C] or PDC5 [YLR134W] or PDC6 [YGR087C] or ARO10 [YDR380W]

4. Aldehyde dehydrogenase  2 methylbutanol  NAD, EC 1.1.1.1, 1.1.1.2
   2_methylbutyraldehyde → 2 methyl 1 butanol  (cytosol)
   Genes: ADH5 [YBR145W] or ADH2 [YMR303C] or SFA1 [YDL168W] or ADH4 [YGL256W] or ADH1 [YOL086C]

5. Aldehyde dehydrogenase  2 phenylethanol  NAD, EC 1.1.1.1, 1.1.1.90
   Phenylacetaldehyde → 2_phenylethanol  (cytosol)
   Genes: ADH4 [YGL256W] or ADH2 [YMR303C] or SFA1 [YDL168W] or ADH1 [YOL086C] or ADH5 [YBR145W]

Genes: PDC5, PDC1, PDC6, THI3, ARO10, ADH5, ADH2, SFA1, ADH4, ADH1